# Metabolic pathways - Halorhodospira halochloris (part 1 of 6)
KEGG pathway hhk01100
Organism: Halorhodospira halochloris (Prokaryotes > Bacteria > other Gammaproteobacteria > Halorhodospira)
The steps and any description are KEGG's general ones. This genome's genes are matched to them by orthology.
Class: Pathway map

## Fatty acid biosynthesis, elongation (module M00083, complete in this genome)
1) Acetyl-[acyl-carrier protein] + Malonyl-[acyl-carrier protein] <=> Acetoacetyl-[acp]. Acetyl-[acyl-carrier protein] + Malonyl-[acyl-carrier protein] <=> Acetoacetyl-[acp] + CO2 + Acyl-carrier protein (R04355, EC 2.3.1.179, 2.3.1.41). Catalysed by 3-oxoacyl-[acyl-carrier-protein] synthase I: fabB (HH1059_12840); 3-oxoacyl-[acyl-carrier-protein] synthase II: fabF1 (HH1059_12970).
2) Acetoacetyl-[acp] <=> (3R)-3-Hydroxybutanoyl-[acyl-carrier protein]. (3R)-3-Hydroxybutanoyl-[acyl-carrier protein] + NADP+ <=> Acetoacetyl-[acp] + NADPH + H+ (R04533, EC 1.1.1.100). Catalysed by 3-oxoacyl-[acyl-carrier protein] reductase: HH1059_12510, fabG_1 (HH1059_12990).
3) (3R)-3-Hydroxybutanoyl-[acyl-carrier protein] <=> But-2-enoyl-[acyl-carrier protein]. (3R)-3-Hydroxybutanoyl-[acyl-carrier protein] <=> But-2-enoyl-[acyl-carrier protein] + H2O (R04428, EC 4.2.1.59). Catalysed by 3-hydroxyacyl-[acyl-carrier protein] dehydratase / trans-2-decenoyl-[acyl-carrier protein] isomerase: fabA (HH1059_12850); 3-hydroxyacyl-[acyl-carrier-protein] dehydratase: fabZ (HH1059_07680).
4) But-2-enoyl-[acyl-carrier protein] <=> Butyryl-[acp]. Butyryl-[acp] + NAD+ <=> But-2-enoyl-[acyl-carrier protein] + NADH + H+ (R04429, EC 1.3.1.9). Catalysed by enoyl-[acyl-carrier protein] reductase I: HH1059_05380. Alternatively: Butyryl-[acp] + NADP+ <=> But-2-enoyl-[acyl-carrier protein] + NADPH + H+ (R04430, EC 1.3.1.10). Catalysed by enoyl-[acyl-carrier protein] reductase I: HH1059_05380.
5) Butyryl-[acp] + Malonyl-[acyl-carrier protein] <=> 3-Oxohexanoyl-[acp]. Butyryl-[acp] + Malonyl-[acyl-carrier protein] <=> 3-Oxohexanoyl-[acp] + CO2 + Acyl-carrier protein (R04952, EC 2.3.1.179, 2.3.1.41). Catalysed by 3-oxoacyl-[acyl-carrier-protein] synthase I: fabB; 3-oxoacyl-[acyl-carrier-protein] synthase II: fabF1.
6) 3-Oxohexanoyl-[acp] <=> (3R)-3-Hydroxyhexanoyl-[acyl-carrier protein]. (3R)-3-Hydroxyhexanoyl-[acyl-carrier protein] + NADP+ <=> 3-Oxohexanoyl-[acp] + NADPH + H+ (R04953, EC 1.1.1.100). Catalysed by 3-oxoacyl-[acyl-carrier protein] reductase: HH1059_12510, fabG_1.
7) (3R)-3-Hydroxyhexanoyl-[acyl-carrier protein] <=> trans-Hex-2-enoyl-[acp]. (3R)-3-Hydroxyhexanoyl-[acyl-carrier protein] <=> trans-Hex-2-enoyl-[acp] + H2O (R04954, EC 4.2.1.59). Catalysed by 3-hydroxyacyl-[acyl-carrier protein] dehydratase / trans-2-decenoyl-[acyl-carrier protein] isomerase: fabA; 3-hydroxyacyl-[acyl-carrier-protein] dehydratase: fabZ.
8) trans-Hex-2-enoyl-[acp] <=> Hexanoyl-[acp]. Hexanoyl-[acp] + NAD+ <=> trans-Hex-2-enoyl-[acp] + NADH + H+ (R04955, EC 1.3.1.9). Catalysed by enoyl-[acyl-carrier protein] reductase I: HH1059_05380. Alternatively: Hexanoyl-[acp] + NADP+ <=> trans-Hex-2-enoyl-[acp] + NADPH + H+ (R04956, EC 1.3.1.10). Catalysed by enoyl-[acyl-carrier protein] reductase I: HH1059_05380.
9) Hexanoyl-[acp] + Malonyl-[acyl-carrier protein] <=> 3-Oxooctanoyl-[acp]. Hexanoyl-[acp] + Malonyl-[acyl-carrier protein] <=> 3-Oxooctanoyl-[acp] + CO2 + Acyl-carrier protein (R04957, EC 2.3.1.179, 2.3.1.41). Catalysed by 3-oxoacyl-[acyl-carrier-protein] synthase I: fabB; 3-oxoacyl-[acyl-carrier-protein] synthase II: fabF1.
10) 3-Oxooctanoyl-[acp] <=> (3R)-3-Hydroxyoctanoyl-[acyl-carrier protein]. (3R)-3-Hydroxyoctanoyl-[acyl-carrier protein] + NADP+ <=> 3-Oxooctanoyl-[acp] + NADPH + H+ (R04536, EC 1.1.1.100). Catalysed by 3-oxoacyl-[acyl-carrier protein] reductase: HH1059_12510, fabG_1.
11) (3R)-3-Hydroxyoctanoyl-[acyl-carrier protein] <=> trans-Oct-2-enoyl-[acp]. (3R)-3-Hydroxyoctanoyl-[acyl-carrier protein] <=> trans-Oct-2-enoyl-[acp] + H2O (R04537, EC 4.2.1.59). Catalysed by 3-hydroxyacyl-[acyl-carrier protein] dehydratase / trans-2-decenoyl-[acyl-carrier protein] isomerase: fabA; 3-hydroxyacyl-[acyl-carrier-protein] dehydratase: fabZ.
12) trans-Oct-2-enoyl-[acp] <=> Octanoyl-[acp]. Octanoyl-[acp] + NAD+ <=> trans-Oct-2-enoyl-[acp] + NADH + H+ (R04958, EC 1.3.1.9). Catalysed by enoyl-[acyl-carrier protein] reductase I: HH1059_05380. Alternatively: Octanoyl-[acp] + NADP+ <=> trans-Oct-2-enoyl-[acp] + NADPH + H+ (R04959, EC 1.3.1.10). Catalysed by enoyl-[acyl-carrier protein] reductase I: HH1059_05380.
13) Octanoyl-[acp] + Malonyl-[acyl-carrier protein] <=> 3-Oxodecanoyl-[acp]. Octanoyl-[acp] + Malonyl-[acyl-carrier protein] <=> 3-Oxodecanoyl-[acp] + CO2 + Acyl-carrier protein (R04960, EC 2.3.1.179, 2.3.1.41). Catalysed by 3-oxoacyl-[acyl-carrier-protein] synthase I: fabB; 3-oxoacyl-[acyl-carrier-protein] synthase II: fabF1.
14) 3-Oxodecanoyl-[acp] <=> (3R)-3-Hydroxydecanoyl-[acyl-carrier protein]. (3R)-3-Hydroxydecanoyl-[acyl-carrier protein] + NADP+ <=> 3-Oxodecanoyl-[acp] + NADPH (R04534, EC 1.1.1.100). Catalysed by 3-oxoacyl-[acyl-carrier protein] reductase: HH1059_12510, fabG_1.
15) (3R)-3-Hydroxydecanoyl-[acyl-carrier protein] <=> trans-Dec-2-enoyl-[acp]. (3R)-3-Hydroxydecanoyl-[acyl-carrier protein] <=> trans-Dec-2-enoyl-[acp] + H2O (R04535, EC 4.2.1.59). Catalysed by 3-hydroxyacyl-[acyl-carrier protein] dehydratase / trans-2-decenoyl-[acyl-carrier protein] isomerase: fabA; 3-hydroxyacyl-[acyl-carrier-protein] dehydratase: fabZ.
16) trans-Dec-2-enoyl-[acp] <=> Decanoyl-[acp]. Decanoyl-[acp] + NAD+ <=> trans-Dec-2-enoyl-[acp] + NADH + H+ (R04961, EC 1.3.1.9). Catalysed by enoyl-[acyl-carrier protein] reductase I: HH1059_05380. Alternatively: Decanoyl-[acp] + NADP+ <=> trans-Dec-2-enoyl-[acp] + NADPH + H+ (R04962, EC 1.3.1.10). Catalysed by enoyl-[acyl-carrier protein] reductase I: HH1059_05380.
17) Decanoyl-[acp] + Malonyl-[acyl-carrier protein] <=> 3-Oxododecanoyl-[acp]. Decanoyl-[acp] + Malonyl-[acyl-carrier protein] <=> 3-Oxododecanoyl-[acp] + CO2 + Acyl-carrier protein (R04963, EC 2.3.1.179, 2.3.1.41). Catalysed by 3-oxoacyl-[acyl-carrier-protein] synthase I: fabB; 3-oxoacyl-[acyl-carrier-protein] synthase II: fabF1.
18) 3-Oxododecanoyl-[acp] <=> (3R)-3-Hydroxydodecanoyl-[acyl-carrier protein]. (3R)-3-Hydroxydodecanoyl-[acyl-carrier protein] + NADP+ <=> 3-Oxododecanoyl-[acp] + NADPH + H+ (R04964, EC 1.1.1.100). Catalysed by 3-oxoacyl-[acyl-carrier protein] reductase: HH1059_12510, fabG_1.
19) (3R)-3-Hydroxydodecanoyl-[acyl-carrier protein] <=> trans-Dodec-2-enoyl-[acp]. (3R)-3-Hydroxydodecanoyl-[acyl-carrier protein] <=> trans-Dodec-2-enoyl-[acp] + H2O (R04965, EC 4.2.1.59). Catalysed by 3-hydroxyacyl-[acyl-carrier protein] dehydratase / trans-2-decenoyl-[acyl-carrier protein] isomerase: fabA; 3-hydroxyacyl-[acyl-carrier-protein] dehydratase: fabZ.
20) trans-Dodec-2-enoyl-[acp] <=> Dodecanoyl-[acyl-carrier protein]. Dodecanoyl-[acyl-carrier protein] + NAD+ <=> trans-Dodec-2-enoyl-[acp] + NADH + H+ (R04724, EC 1.3.1.9). Catalysed by enoyl-[acyl-carrier protein] reductase I: HH1059_05380. Alternatively: Dodecanoyl-[acyl-carrier protein] + NADP+ <=> trans-Dodec-2-enoyl-[acp] + NADPH + H+ (R04725, EC 1.3.1.10). Catalysed by enoyl-[acyl-carrier protein] reductase I: HH1059_05380.
21) Dodecanoyl-[acyl-carrier protein] + Malonyl-[acyl-carrier protein] <=> 3-Oxotetradecanoyl-[acp]. Dodecanoyl-[acyl-carrier protein] + Malonyl-[acyl-carrier protein] <=> 3-Oxotetradecanoyl-[acp] + CO2 + Acyl-carrier protein (R04726, EC 2.3.1.179, 2.3.1.41). Catalysed by 3-oxoacyl-[acyl-carrier-protein] synthase I: fabB; 3-oxoacyl-[acyl-carrier-protein] synthase II: fabF1.
22) 3-Oxotetradecanoyl-[acp] <=> (3R)-3-Hydroxytetradecanoyl-[acyl-carrier protein]. (3R)-3-Hydroxytetradecanoyl-[acyl-carrier protein] + NADP+ <=> 3-Oxotetradecanoyl-[acp] + NADPH + H+ (R04566, EC 1.1.1.100). Catalysed by 3-oxoacyl-[acyl-carrier protein] reductase: HH1059_12510, fabG_1.
23) (3R)-3-Hydroxytetradecanoyl-[acyl-carrier protein] <=> trans-Tetradec-2-enoyl-[acp]. (3R)-3-Hydroxytetradecanoyl-[acyl-carrier protein] <=> trans-Tetradec-2-enoyl-[acp] + H2O (R04568, EC 4.2.1.59). Catalysed by 3-hydroxyacyl-[acyl-carrier protein] dehydratase / trans-2-decenoyl-[acyl-carrier protein] isomerase: fabA; 3-hydroxyacyl-[acyl-carrier-protein] dehydratase: fabZ.
24) trans-Tetradec-2-enoyl-[acp] <=> Tetradecanoyl-[acp]. Tetradecanoyl-[acp] + NAD+ <=> trans-Tetradec-2-enoyl-[acp] + NADH + H+ (R04966, EC 1.3.1.9). Catalysed by enoyl-[acyl-carrier protein] reductase I: HH1059_05380. Alternatively: Tetradecanoyl-[acp] + NADP+ <=> trans-Tetradec-2-enoyl-[acp] + NADPH + H+ (R04967, EC 1.3.1.10). Catalysed by enoyl-[acyl-carrier protein] reductase I: HH1059_05380.
25) Tetradecanoyl-[acp] + Malonyl-[acyl-carrier protein] <=> 3-Oxohexadecanoyl-[acp]. Tetradecanoyl-[acp] + Malonyl-[acyl-carrier protein] <=> 3-Oxohexadecanoyl-[acp] + CO2 + Acyl-carrier protein (R04968, EC 2.3.1.179, 2.3.1.41). Catalysed by 3-oxoacyl-[acyl-carrier-protein] synthase I: fabB; 3-oxoacyl-[acyl-carrier-protein] synthase II: fabF1.
26) 3-Oxohexadecanoyl-[acp] <=> (3R)-3-Hydroxypalmitoyl-[acyl-carrier protein]. (3R)-3-Hydroxypalmitoyl-[acyl-carrier protein] + NADP+ <=> 3-Oxohexadecanoyl-[acp] + NADPH + H+ (R04543, EC 1.1.1.100). Catalysed by 3-oxoacyl-[acyl-carrier protein] reductase: HH1059_12510, fabG_1.
27) (3R)-3-Hydroxypalmitoyl-[acyl-carrier protein] <=> trans-Hexadec-2-enoyl-[acp]. (3R)-3-Hydroxypalmitoyl-[acyl-carrier protein] <=> trans-Hexadec-2-enoyl-[acp] + H2O (R04544, EC 4.2.1.59). Catalysed by 3-hydroxyacyl-[acyl-carrier protein] dehydratase / trans-2-decenoyl-[acyl-carrier protein] isomerase: fabA; 3-hydroxyacyl-[acyl-carrier-protein] dehydratase: fabZ.
28) trans-Hexadec-2-enoyl-[acp] <=> Hexadecanoyl-[acp]. Hexadecanoyl-[acp] + NAD+ <=> trans-Hexadec-2-enoyl-[acp] + NADH + H+ (R04969, EC 1.3.1.9). Catalysed by enoyl-[acyl-carrier protein] reductase I: HH1059_05380. Alternatively: Hexadecanoyl-[acp] + NADP+ <=> trans-Hexadec-2-enoyl-[acp] + NADPH + H+ (R04970, EC 1.3.1.10). Catalysed by enoyl-[acyl-carrier protein] reductase I: HH1059_05380.

## Reductive pentose phosphate cycle (Calvin cycle) (module M00165, complete in this genome)
1) CO2 + D-Ribulose 1,5-bisphosphate <=> 3-Phospho-D-glycerate. D-Ribulose 1,5-bisphosphate + CO2 + H2O <=> 2 3-Phospho-D-glycerate (R00024, EC 4.1.1.39). Catalysed by ribulose-bisphosphate carboxylase large chain: cbbL (HH1059_24670); ribulose-bisphosphate carboxylase small chain: rbcS (HH1059_24660).
2) 3-Phospho-D-glycerate <=> 3-Phospho-D-glyceroyl phosphate. ATP + 3-Phospho-D-glycerate <=> ADP + 3-Phospho-D-glyceroyl phosphate (R01512, EC 2.7.2.3). Catalysed by phosphoglycerate kinase: pgk (HH1059_24620).
3) 3-Phospho-D-glyceroyl phosphate <=> D-Glyceraldehyde 3-phosphate. D-Glyceraldehyde 3-phosphate + Orthophosphate + NAD+ <=> 3-Phospho-D-glyceroyl phosphate + NADH + H+ (R01061, EC 1.2.1.12). Catalysed by glyceraldehyde 3-phosphate dehydrogenase (phosphorylating): gapA (HH1059_02780).
4) D-Glyceraldehyde 3-phosphate <=> Glycerone phosphate (R01015, EC 5.3.1.1). Catalysed by triosephosphate isomerase (TIM): tpiA (HH1059_10610).
5) D-Glyceraldehyde 3-phosphate + Glycerone phosphate <=> D-Fructose 1,6-bisphosphate. D-Fructose 1,6-bisphosphate <=> Glycerone phosphate + D-Glyceraldehyde 3-phosphate (R01068, EC 4.1.2.13). Catalysed by fructose-bisphosphate aldolase, class II: HH1059_24600.
6) D-Fructose 1,6-bisphosphate <=> D-Fructose 6-phosphate. D-Fructose 1,6-bisphosphate + H2O <=> D-Fructose 6-phosphate + Orthophosphate (R00762, EC 3.1.3.11). Catalysed by fructose-1,6-bisphosphatase I: fbp (HH1059_01420).
7) D-Fructose 6-phosphate + D-Glyceraldehyde 3-phosphate <=> D-Erythrose 4-phosphate + D-Xylulose 5-phosphate (R01067, EC 2.2.1.1). Catalysed by transketolase: tkt2 (HH1059_24630).
8) D-Erythrose 4-phosphate + Glycerone phosphate <=> Sedoheptulose 1,7-bisphosphate. Sedoheptulose 1,7-bisphosphate <=> Glycerone phosphate + D-Erythrose 4-phosphate (R01829, EC 4.1.2.13). Catalysed by fructose-bisphosphate aldolase, class II: HH1059_24600.
9) From the product of step 7: D-Erythrose 4-phosphate + D-Fructose 6-phosphate <=> Sedoheptulose 7-phosphate + D-Glyceraldehyde 3-phosphate. Sedoheptulose 7-phosphate + D-Glyceraldehyde 3-phosphate <=> D-Erythrose 4-phosphate + D-Fructose 6-phosphate (R08575, EC 2.2.1.2). Catalysed by transaldolase: HH1059_00300.
10) From the product of step 8: Sedoheptulose 1,7-bisphosphate <=> Sedoheptulose 7-phosphate. Reaction R01845. No gene is listed for this step.
11) Sedoheptulose 7-phosphate + D-Glyceraldehyde 3-phosphate <=> D-Ribose 5-phosphate + D-Xylulose 5-phosphate (R01641, EC 2.2.1.1). Catalysed by transketolase: tkt2.
12) D-Ribose 5-phosphate <=> D-Ribulose 5-phosphate (R01056, EC 5.3.1.6). Catalysed by ribose 5-phosphate isomerase A: rpiA (HH1059_00550).
13) From the product of step 11: D-Xylulose 5-phosphate <=> D-Ribulose 5-phosphate. D-Ribulose 5-phosphate <=> D-Xylulose 5-phosphate (R01529, EC 5.1.3.1). Catalysed by ribulose-phosphate 3-epimerase: rpe (HH1059_24690).
14) D-Ribulose 5-phosphate <=> D-Ribulose 1,5-bisphosphate. ATP + D-Ribulose 5-phosphate <=> ADP + D-Ribulose 1,5-bisphosphate (R01523, EC 2.7.1.19). Catalysed by phosphoribulokinase: prk (HH1059_24700).

## Citrate cycle (TCA cycle, Krebs cycle) (module M00009, complete in this genome)
1) Acetyl-CoA + Oxaloacetate <=> Citrate. Citrate + CoA <=> Acetyl-CoA + H2O + Oxaloacetate (R00351, EC 2.3.3.1, 2.3.3.5). Catalysed by citrate synthase: gltA (HH1059_02050); 2-methylcitrate synthase: prpC (HH1059_24850).
2) Citrate <=> Isocitrate. Citrate <=> cis-Aconitate + H2O (R01325, EC 4.2.1.3). Catalysed by aconitate hydratase: HH1059_08150. Then: Isocitrate <=> cis-Aconitate + H2O (R01900, EC 4.2.1.3). Catalysed by aconitate hydratase: HH1059_08150. Alternatively: Citrate <=> Isocitrate (R01324, EC 4.2.1.3). Catalysed by aconitate hydratase: HH1059_08150.
3) Isocitrate <=> 2-Oxoglutarate. Isocitrate + NADP+ <=> Oxalosuccinate + NADPH + H+ (R01899, EC 1.1.1.42). Catalysed by isocitrate dehydrogenase: HH1059_01670. Then: Oxalosuccinate <=> 2-Oxoglutarate + CO2 (R00268, EC 1.1.1.42). Catalysed by isocitrate dehydrogenase: HH1059_01670. Alternatively: Isocitrate + NADP+ <=> 2-Oxoglutarate + CO2 + NADPH + H+ (R00267, EC 1.1.1.42). Catalysed by isocitrate dehydrogenase: HH1059_01670.
4) 2-Oxoglutarate + Enzyme N6-(lipoyl)lysine => [Dihydrolipoyllysine-residue succinyltransferase] S-succinyldihydrolipoyllysine. 2-Oxoglutarate + Thiamin diphosphate <=> 3-Carboxy-1-hydroxypropyl-ThPP + CO2 (R00621, EC 1.2.4.2). Catalysed by 2-oxoglutarate dehydrogenase E1 component: sucA (HH1059_01060). Then: 3-Carboxy-1-hydroxypropyl-ThPP + Enzyme N6-(lipoyl)lysine <=> [Dihydrolipoyllysine-residue succinyltransferase] S-succinyldihydrolipoyllysine + Thiamin diphosphate (R03316, EC 1.2.4.2). Catalysed by 2-oxoglutarate dehydrogenase E1 component: sucA. Alternatively: 2-Oxoglutarate + Enzyme N6-(lipoyl)lysine <=> [Dihydrolipoyllysine-residue succinyltransferase] S-succinyldihydrolipoyllysine + CO2 (R01700, EC 1.2.4.2). Catalysed by 2-oxoglutarate dehydrogenase E1 component: sucA.
5) [Dihydrolipoyllysine-residue succinyltransferase] S-succinyldihydrolipoyllysine => Succinyl-CoA + Enzyme N6-(dihydrolipoyl)lysine. Succinyl-CoA + Enzyme N6-(dihydrolipoyl)lysine <=> CoA + [Dihydrolipoyllysine-residue succinyltransferase] S-succinyldihydrolipoyllysine (R02570, EC 2.3.1.61). Catalysed by 2-oxoglutarate dehydrogenase E2 component (dihydrolipoamide succinyltransferase): sucB (HH1059_01070).
6) Enzyme N6-(dihydrolipoyl)lysine <=> Enzyme N6-(lipoyl)lysine. Enzyme N6-(dihydrolipoyl)lysine + NAD+ <=> Enzyme N6-(lipoyl)lysine + NADH + H+ (R07618, EC 1.8.1.4). Catalysed by dihydrolipoyl dehydrogenase: lpdG (HH1059_01080), HH1059_19430, lpdA (HH1059_24570).
7) Succinyl-CoA <=> Succinate. ATP + Succinate + CoA <=> ADP + Orthophosphate + Succinyl-CoA (R00405, EC 6.2.1.5). Catalysed by succinyl-CoA synthetase alpha subunit: sucD (HH1059_02160); succinyl-CoA synthetase beta subunit: sucC (HH1059_02150).
8) Succinate <=> Fumarate. Quinone + Succinate <=> Hydroquinone + Fumarate (R02164, EC 1.3.5.1). Catalysed by succinate dehydrogenase flavoprotein subunit: sdhA (HH1059_05480), HH1059_16110; succinate dehydrogenase iron-sulfur subunit: HH1059_05470, HH1059_16100; succinate dehydrogenase cytochrome b subunit: HH1059_05490, HH1059_16130; succinate dehydrogenase membrane anchor subunit: HH1059_16120.
9) Fumarate <=> (S)-Malate. (S)-Malate <=> Fumarate + H2O (R01082, EC 4.2.1.2). Catalysed by fumarate hydratase, class II: fumC (HH1059_15910).
10) (S)-Malate <=> Oxaloacetate. (S)-Malate + NAD+ <=> Oxaloacetate + NADH + H+ (R00342, EC 1.1.1.37). Catalysed by malate dehydrogenase: mdh (HH1059_21990).

## Valine/isoleucine biosynthesis, pyruvate => valine / 2-oxobutanoate => isoleucine (module M00019, complete in this genome)
1) Pyruvate <=> (S)-2-Acetolactate. (S)-2-Acetolactate + CO2 <=> 2 Pyruvate (R00226, EC 2.2.1.6). Catalysed by acetolactate synthase I/II/III large subunit: ilvB (HH1059_06460); acetolactate synthase I/III small subunit: ilvH (HH1059_04820).
2) (S)-2-Acetolactate <=> 3-Hydroxy-3-methyl-2-oxobutanoic acid (R05071, EC 1.1.1.86). Catalysed by ketol-acid reductoisomerase: ilvC (HH1059_04830).
3) 3-Hydroxy-3-methyl-2-oxobutanoic acid => (R)-2,3-Dihydroxy-3-methylbutanoate. (R)-2,3-Dihydroxy-3-methylbutanoate + NADP+ <=> 3-Hydroxy-3-methyl-2-oxobutanoic acid + NADPH + H+ (R04440, EC 1.1.1.86). Catalysed by ketol-acid reductoisomerase: ilvC.
* Alternative to steps 2-3: (S)-2-Acetolactate => (R)-2,3-Dihydroxy-3-methylbutanoate. (R)-2,3-Dihydroxy-3-methylbutanoate + NADP+ <=> (S)-2-Acetolactate + NADPH + H+ (R04439, EC 1.1.1.86). Catalysed by ketol-acid reductoisomerase: ilvC.
4) (R)-2,3-Dihydroxy-3-methylbutanoate <=> 3-Methyl-2-oxobutanoic acid. (R)-2,3-Dihydroxy-3-methylbutanoate <=> 3-Methyl-2-oxobutanoic acid + H2O (R04441, EC 4.2.1.9). Catalysed by dihydroxy-acid dehydratase: ilvD (HH1059_15300).
5) 3-Methyl-2-oxobutanoic acid <=> L-Valine. L-Valine + 2-Oxoglutarate <=> 3-Methyl-2-oxobutanoic acid + L-Glutamate (R01214, EC 2.6.1.42). Catalysed by branched-chain amino acid aminotransferase: ilvE (HH1059_24910).
6) New starting compound: 2-Oxobutanoate <=> (S)-2-Aceto-2-hydroxybutanoate. Pyruvate + 2-Oxobutanoate <=> (S)-2-Aceto-2-hydroxybutanoate + CO2 (R08648, EC 2.2.1.6). Catalysed by acetolactate synthase I/II/III large subunit: ilvB; acetolactate synthase I/III small subunit: ilvH.
7) (S)-2-Aceto-2-hydroxybutanoate <=> (R)-3-Hydroxy-3-methyl-2-oxopentanoate (R05069, EC 1.1.1.86). Catalysed by ketol-acid reductoisomerase: ilvC.
8) (R)-3-Hydroxy-3-methyl-2-oxopentanoate => (R)-2,3-Dihydroxy-3-methylpentanoate. (R)-2,3-Dihydroxy-3-methylpentanoate + NADP+ <=> (R)-3-Hydroxy-3-methyl-2-oxopentanoate + NADPH + H+ (R05068, EC 1.1.1.86). Catalysed by ketol-acid reductoisomerase: ilvC.
9) (R)-2,3-Dihydroxy-3-methylpentanoate <=> (S)-3-Methyl-2-oxopentanoic acid. (R)-2,3-Dihydroxy-3-methylpentanoate <=> (S)-3-Methyl-2-oxopentanoic acid + H2O (R05070, EC 4.2.1.9). Catalysed by dihydroxy-acid dehydratase: ilvD.
10) (S)-3-Methyl-2-oxopentanoic acid <=> L-Isoleucine. L-Isoleucine + 2-Oxoglutarate <=> (S)-3-Methyl-2-oxopentanoic acid + L-Glutamate (R02199, EC 2.6.1.42). Catalysed by branched-chain amino acid aminotransferase: ilvE.

## De novo purine biosynthesis, PRPP + glutamine => IMP (module M00048, complete in this genome)
1) 5-Phospho-alpha-D-ribose 1-diphosphate + L-Glutamine <=> 5-Phosphoribosylamine. 5-Phosphoribosylamine + Diphosphate + L-Glutamate <=> L-Glutamine + 5-Phospho-alpha-D-ribose 1-diphosphate + H2O (R01072, EC 2.4.2.14). Catalysed by amidophosphoribosyltransferase: purF (HH1059_10290).
2) 5-Phosphoribosylamine <=> 5'-Phosphoribosylglycinamide. ATP + 5-Phosphoribosylamine + Glycine <=> ADP + Orthophosphate + 5'-Phosphoribosylglycinamide (R04144, EC 6.3.4.13). Catalysed by phosphoribosylamine---glycine ligase: purD (HH1059_17030).
3) 5'-Phosphoribosylglycinamide <=> 5'-Phosphoribosyl-N-formylglycinamide. 10-Formyltetrahydrofolate + 5'-Phosphoribosylglycinamide <=> Tetrahydrofolate + 5'-Phosphoribosyl-N-formylglycinamide (R04325, EC 2.1.2.2). Catalysed by phosphoribosylglycinamide formyltransferase 1: purN (HH1059_04730).
4) 5'-Phosphoribosyl-N-formylglycinamide <=> 2-(Formamido)-N1-(5'-phosphoribosyl)acetamidine. ATP + 5'-Phosphoribosyl-N-formylglycinamide + L-Glutamine + H2O <=> ADP + Orthophosphate + 2-(Formamido)-N1-(5'-phosphoribosyl)acetamidine + L-Glutamate (R04463, EC 6.3.5.3). Catalysed by phosphoribosylformylglycinamidine synthase: purL (HH1059_02600).
5) 2-(Formamido)-N1-(5'-phosphoribosyl)acetamidine <=> Aminoimidazole ribotide. ATP + 2-(Formamido)-N1-(5'-phosphoribosyl)acetamidine <=> ADP + Orthophosphate + Aminoimidazole ribotide (R04208, EC 6.3.3.1). Catalysed by phosphoribosylformylglycinamidine cyclo-ligase: purM (HH1059_04740).
6) Aminoimidazole ribotide <=> 5-Carboxyamino-1-(5-phospho-D-ribosyl)imidazole. ATP + Aminoimidazole ribotide + HCO3- <=> ADP + Orthophosphate + 5-Carboxyamino-1-(5-phospho-D-ribosyl)imidazole (R07404, EC 6.3.4.18). Catalysed by 5-(carboxyamino)imidazole ribonucleotide synthase: purK (HH1059_18030).
7) 5-Carboxyamino-1-(5-phospho-D-ribosyl)imidazole <=> 1-(5-Phospho-D-ribosyl)-5-amino-4-imidazolecarboxylate (R07405, EC 5.4.99.18). Catalysed by 5-(carboxyamino)imidazole ribonucleotide mutase: purE (HH1059_18040).
8) 1-(5-Phospho-D-ribosyl)-5-amino-4-imidazolecarboxylate <=> 1-(5'-Phosphoribosyl)-5-amino-4-(N-succinocarboxamide)-imidazole. ATP + 1-(5-Phospho-D-ribosyl)-5-amino-4-imidazolecarboxylate + L-Aspartate <=> ADP + Orthophosphate + 1-(5'-Phosphoribosyl)-5-amino-4-(N-succinocarboxamide)-imidazole (R04591, EC 6.3.2.6). Catalysed by phosphoribosylaminoimidazole-succinocarboxamide synthase: purC (HH1059_02800).
9) 1-(5'-Phosphoribosyl)-5-amino-4-(N-succinocarboxamide)-imidazole <=> 1-(5'-Phosphoribosyl)-5-amino-4-imidazolecarboxamide. 1-(5'-Phosphoribosyl)-5-amino-4-(N-succinocarboxamide)-imidazole <=> Fumarate + 1-(5'-Phosphoribosyl)-5-amino-4-imidazolecarboxamide (R04559, EC 4.3.2.2). Catalysed by adenylosuccinate lyase: HH1059_15920.
10) 1-(5'-Phosphoribosyl)-5-amino-4-imidazolecarboxamide <=> 1-(5'-Phosphoribosyl)-5-formamido-4-imidazolecarboxamide. 10-Formyltetrahydrofolate + 1-(5'-Phosphoribosyl)-5-amino-4-imidazolecarboxamide <=> Tetrahydrofolate + 1-(5'-Phosphoribosyl)-5-formamido-4-imidazolecarboxamide (R04560, EC 2.1.2.3). Catalysed by phosphoribosylaminoimidazolecarboxamide formyltransferase / IMP cyclohydrolase: purH (HH1059_17040).
11) 1-(5'-Phosphoribosyl)-5-formamido-4-imidazolecarboxamide <=> IMP. IMP + H2O <=> 1-(5'-Phosphoribosyl)-5-formamido-4-imidazolecarboxamide (R01127, EC 3.5.4.10). Catalysed by phosphoribosylaminoimidazolecarboxamide formyltransferase / IMP cyclohydrolase: purH.

## Glycolysis (Embden-Meyerhof pathway), glucose => pyruvate (module M00001, complete in this genome)
1) alpha-D-Glucose <=> alpha-D-Glucose 6-phosphate. ATP + alpha-D-Glucose <=> ADP + alpha-D-Glucose 6-phosphate (R01786, EC 2.7.1.2). Catalysed by glucokinase: glk (HH1059_00750).
2) alpha-D-Glucose 6-phosphate <=> D-Fructose 6-phosphate (R13199, EC 5.3.1.9). Catalysed by glucose-6-phosphate isomerase: pgi (HH1059_23080).
3) D-Fructose 6-phosphate <=> D-Fructose 1,6-bisphosphate. ATP + D-Fructose 6-phosphate <=> ADP + D-Fructose 1,6-bisphosphate (R00756, EC 2.7.1.11). Catalysed by ATP-dependent phosphofructokinase / diphosphate-dependent phosphofructokinase: pfp (HH1059_01430).
4) D-Fructose 1,6-bisphosphate <=> Glycerone phosphate + D-Glyceraldehyde 3-phosphate. Reaction R01068 (HH1059_24600), as in step 5 of module M00165.
5) Glycerone phosphate <=> D-Glyceraldehyde 3-phosphate. Reaction R01015 (tpiA), as in step 4 of module M00165.
6) D-Glyceraldehyde 3-phosphate <=> 3-Phospho-D-glyceroyl phosphate. Reaction R01061 (gapA), as in step 3 of module M00165.
7) 3-Phospho-D-glyceroyl phosphate <=> 3-Phospho-D-glycerate. Reaction R01512 (pgk), as in step 2 of module M00165.
8) 3-Phospho-D-glycerate <=> 2-Phospho-D-glycerate. 2-Phospho-D-glycerate <=> 3-Phospho-D-glycerate (R01518, EC 5.4.2.11). Catalysed by 2,3-bisphosphoglycerate-dependent phosphoglycerate mutase: gpmA (HH1059_12590).
9) 2-Phospho-D-glycerate <=> Phosphoenolpyruvate. 2-Phospho-D-glycerate <=> Phosphoenolpyruvate + H2O (R00658, EC 4.2.1.11). Catalysed by enolase 1/2/3: eno (HH1059_07840).
10) Phosphoenolpyruvate <=> Pyruvate. ATP + Pyruvate <=> ADP + Phosphoenolpyruvate (R00200, EC 2.7.1.40). Catalysed by pyruvate kinase: HH1059_10050, pykA (HH1059_24610).

## Lysine biosynthesis, succinyl-DAP pathway, aspartate => lysine (module M00016, complete in this genome)
1) L-Aspartate <=> 4-Phospho-L-aspartate. ATP + L-Aspartate <=> ADP + 4-Phospho-L-aspartate (R00480, EC 2.7.2.4). Catalysed by aspartate kinase: lysC (HH1059_14440).
2) 4-Phospho-L-aspartate <=> L-Aspartate 4-semialdehyde. L-Aspartate 4-semialdehyde + Orthophosphate + NADP+ <=> 4-Phospho-L-aspartate + NADPH + H+ (R02291, EC 1.2.1.11). Catalysed by aspartate-semialdehyde dehydrogenase: asd (HH1059_10180).
3) L-Aspartate 4-semialdehyde <=> (2S,4S)-4-Hydroxy-2,3,4,5-tetrahydrodipicolinate. L-Aspartate 4-semialdehyde + Pyruvate <=> (2S,4S)-4-Hydroxy-2,3,4,5-tetrahydrodipicolinate + H2O (R10147, EC 4.3.3.7). Catalysed by 4-hydroxy-tetrahydrodipicolinate synthase: dapA (HH1059_02580).
4) (2S,4S)-4-Hydroxy-2,3,4,5-tetrahydrodipicolinate <=> 2,3,4,5-Tetrahydrodipicolinate. 2,3,4,5-Tetrahydrodipicolinate + NAD+ + H2O <=> (2S,4S)-4-Hydroxy-2,3,4,5-tetrahydrodipicolinate + NADH + H+ (R04198, EC 1.17.1.8). Catalysed by 4-hydroxy-tetrahydrodipicolinate reductase: dapB (HH1059_07510). Alternatively: 2,3,4,5-Tetrahydrodipicolinate + NADP+ + H2O <=> (2S,4S)-4-Hydroxy-2,3,4,5-tetrahydrodipicolinate + NADPH + H+ (R04199, EC 1.17.1.8). Catalysed by 4-hydroxy-tetrahydrodipicolinate reductase: dapB.
5) 2,3,4,5-Tetrahydrodipicolinate <=> N-Succinyl-2-L-amino-6-oxoheptanedioate. Succinyl-CoA + 2,3,4,5-Tetrahydrodipicolinate + H2O <=> CoA + N-Succinyl-2-L-amino-6-oxoheptanedioate (R04365, EC 2.3.1.117). Catalysed by 2,3,4,5-tetrahydropyridine-2,6-dicarboxylate N-succinyltransferase: dapD (HH1059_07550).
6) N-Succinyl-2-L-amino-6-oxoheptanedioate <=> N-Succinyl-LL-2,6-diaminoheptanedioate. N-Succinyl-LL-2,6-diaminoheptanedioate + 2-Oxoglutarate <=> N-Succinyl-2-L-amino-6-oxoheptanedioate + L-Glutamate (R04475, EC 2.6.1.17). Catalysed by acetylornithine/N-succinyldiaminopimelate aminotransferase: argD (HH1059_04550); N-succinyldiaminopimelate aminotransferase: HH1059_07560.
7) N-Succinyl-LL-2,6-diaminoheptanedioate <=> LL-2,6-Diaminoheptanedioate. N-Succinyl-LL-2,6-diaminoheptanedioate + H2O <=> Succinate + LL-2,6-Diaminoheptanedioate (R02734, EC 3.5.1.18). Catalysed by succinyl-diaminopimelate desuccinylase: dapE (HH1059_07540).
8) LL-2,6-Diaminoheptanedioate <=> meso-2,6-Diaminoheptanedioate (R02735, EC 5.1.1.7). Catalysed by diaminopimelate epimerase: dapF (HH1059_00270).
9) meso-2,6-Diaminoheptanedioate <=> L-Lysine. meso-2,6-Diaminoheptanedioate <=> L-Lysine + CO2 (R00451, EC 4.1.1.20). Catalysed by diaminopimelate decarboxylase: lysA (HH1059_00280).

## Heme biosynthesis, plants and bacteria, glutamate => heme (module M00121, complete in this genome)
1) L-Glutamate <=> L-Glutamyl-tRNA(Glu). tRNA(Glu) + L-Glutamate + ATP <=> L-Glutamyl-tRNA(Glu) + Diphosphate + AMP (R05578, EC 6.1.1.17, 6.1.1.24). Catalysed by glutamyl-tRNA synthetase: gltX1 (HH1059_12330); nondiscriminating glutamyl-tRNA synthetase: gltX2 (HH1059_08760).
2) L-Glutamyl-tRNA(Glu) <=> (S)-4-Amino-5-oxopentanoate. L-Glutamyl-tRNA(Glu) + NADPH + H+ <=> (S)-4-Amino-5-oxopentanoate + tRNA(Glu) + NADP+ (R04109, EC 1.2.1.70). Catalysed by glutamyl-tRNA reductase: hemA (HH1059_24080).
3) (S)-4-Amino-5-oxopentanoate <=> 5-Aminolevulinate. 5-Aminolevulinate <=> (S)-4-Amino-5-oxopentanoate (R02272, EC 5.4.3.8). Catalysed by glutamate-1-semialdehyde 2,1-aminomutase: hemL (HH1059_17150).
4) 5-Aminolevulinate <=> Porphobilinogen. 2 5-Aminolevulinate <=> Porphobilinogen + 2 H2O (R00036, EC 4.2.1.24). Catalysed by porphobilinogen synthase: hemB (HH1059_24720).
5) Porphobilinogen <=> Hydroxymethylbilane. 4 Porphobilinogen + H2O <=> Hydroxymethylbilane + 4 Ammonia (R00084, EC 2.5.1.61). Catalysed by hydroxymethylbilane synthase: hemC (HH1059_24400).
6) Hydroxymethylbilane <=> Uroporphyrinogen III. Hydroxymethylbilane <=> Uroporphyrinogen III + H2O (R03165, EC 4.2.1.75). Catalysed by uroporphyrinogen-III synthase: HH1059_24410.
7) Uroporphyrinogen III <=> Coproporphyrinogen III. Uroporphyrinogen III <=> Coproporphyrinogen III + 4 CO2 (R03197, EC 4.1.1.37). Catalysed by uroporphyrinogen decarboxylase: hemE (HH1059_24770).
8) Coproporphyrinogen III <=> Protoporphyrinogen IX. Coproporphyrinogen III + 2 S-Adenosyl-L-methionine <=> Protoporphyrinogen IX + 2 CO2 + 2 L-Methionine + 2 5'-Deoxyadenosine (R06895, EC 1.3.98.3). Catalysed by oxygen-independent coproporphyrinogen III oxidase: hemN (HH1059_12830).
9) Protoporphyrinogen IX <=> Protoporphyrin. Protoporphyrinogen IX + 3 Acceptor <=> Protoporphyrin + 3 Reduced acceptor (R12605, EC 1.3.99.-). Catalysed by protoporphyrinogen IX oxidase: HH1059_22480.
10) Protoporphyrin <=> Heme. Protoporphyrin + Fe2+ <=> Heme + 2 H+ (R00310, EC 4.98.1.1). Catalysed by protoporphyrin/coproporphyrin ferrochelatase: hemH2 (HH1059_21860).

## Pimeloyl-ACP biosynthesis, BioC-BioH pathway, malonyl-ACP => pimeloyl-ACP (module M00572, complete in this genome)
1) Malonyl-[acyl-carrier protein] <=> Malonyl-[acp] methyl ester. S-Adenosyl-L-methionine + Malonyl-[acyl-carrier protein] <=> S-Adenosyl-L-homocysteine + Malonyl-[acp] methyl ester (R09543, EC 2.1.1.197). Catalysed by malonyl-CoA O-methyltransferase: bioC (HH1059_23630).
2) Malonyl-[acp] methyl ester <=> 3-Ketoglutaryl-[acp] methyl ester. Malonyl-[acp] methyl ester + Malonyl-[acyl-carrier protein] <=> 3-Ketoglutaryl-[acp] methyl ester + CO2 + Acyl-carrier protein (R10115, EC 2.3.1.179, 2.3.1.41). Catalysed by 3-oxoacyl-[acyl-carrier-protein] synthase I: fabB; 3-oxoacyl-[acyl-carrier-protein] synthase II: fabF1.
3) 3-Ketoglutaryl-[acp] methyl ester <=> 3-Hydroxyglutaryl-[acp] methyl ester. 3-Ketoglutaryl-[acp] methyl ester + NADPH + H+ <=> 3-Hydroxyglutaryl-[acp] methyl ester + NADP+ (R10116, EC 1.1.1.100). Catalysed by 3-oxoacyl-[acyl-carrier protein] reductase: HH1059_12510, fabG_1.
4) 3-Hydroxyglutaryl-[acp] methyl ester <=> Enoylglutaryl-[acp] methyl ester. 3-Hydroxyglutaryl-[acp] methyl ester <=> Enoylglutaryl-[acp] methyl ester + H2O (R10117, EC 4.2.1.59). Catalysed by 3-hydroxyacyl-[acyl-carrier-protein] dehydratase: fabZ.
5) Enoylglutaryl-[acp] methyl ester <=> Glutaryl-[acp] methyl ester. Enoylglutaryl-[acp] methyl ester + NADPH + H+ <=> Glutaryl-[acp] methyl ester + NADP+ (R10118, EC 1.3.1.10). Catalysed by enoyl-[acyl-carrier protein] reductase I: HH1059_05380.
6) Glutaryl-[acp] methyl ester <=> 3-Ketopimeloyl-[acp] methyl ester. Glutaryl-[acp] methyl ester + Malonyl-[acyl-carrier protein] <=> 3-Ketopimeloyl-[acp] methyl ester + CO2 + Acyl-carrier protein (R10119, EC 2.3.1.179, 2.3.1.41). Catalysed by 3-oxoacyl-[acyl-carrier-protein] synthase I: fabB; 3-oxoacyl-[acyl-carrier-protein] synthase II: fabF1.
7) 3-Ketopimeloyl-[acp] methyl ester <=> 3-Hydroxypimeloyl-[acp] methyl ester. 3-Ketopimeloyl-[acp] methyl ester + NADPH + H+ <=> 3-Hydroxypimeloyl-[acp] methyl ester + NADP+ (R10120, EC 1.1.1.100). Catalysed by 3-oxoacyl-[acyl-carrier protein] reductase: HH1059_12510, fabG_1.
8) 3-Hydroxypimeloyl-[acp] methyl ester <=> Enoylpimeloyl-[acp] methyl ester. 3-Hydroxypimeloyl-[acp] methyl ester <=> Enoylpimeloyl-[acp] methyl ester + H2O (R10121, EC 4.2.1.59). Catalysed by 3-hydroxyacyl-[acyl-carrier-protein] dehydratase: fabZ.
9) Enoylpimeloyl-[acp] methyl ester <=> Pimeloyl-[acyl-carrier protein] methyl ester. Enoylpimeloyl-[acp] methyl ester + NADPH + H+ <=> Pimeloyl-[acyl-carrier protein] methyl ester + NADP+ (R10122, EC 1.3.1.10). Catalysed by enoyl-[acyl-carrier protein] reductase I: HH1059_05380.
